One subsystem of B_producta (DriesClose/Validation-PaRMMoSaHN), a genome-scale metabolic model of an organism or community that the file does not name: 7 reactions and 2 genes.

1. Acetamide amidohydrolase, EC 3.5.1.4
   H2O + Acetamide -> NH3 + Acetate  (cytosol)
   Genes: OCPOBL_16805 or OCPOBL_18730

2. 2-phenylacetamide amidohydrolase, EC 3.5.1.4
   H2O + H+ + 2-Phenylacetamide -> NH3 + PACT  (cytosol)
   Genes: OCPOBL_16805 or OCPOBL_18730

3. Indole-3-acetamide amidohydrolase, EC 3.5.1.4
   H2O + Indole-3-acetamide -> NH3 + Indoleacetate  (cytosol)
   Genes: OCPOBL_16805 or OCPOBL_18730

4. 4-Guanidinobutanamide amidohydrolase, EC 3.5.1.4
   H2O + 4-Guanidinobutanamide -> NH3 + 4-Guanidinobutanoate  (cytosol)
   Genes: OCPOBL_16805 or OCPOBL_18730

5. AMID5, EC 3.5.1.4
   H2O + Acrylamide -> NH3 + Acrylate  (cytosol)
   Genes: OCPOBL_16805 or OCPOBL_18730

6. Acylamide aminohydrolase, EC 3.5.1.4
   H2O + Benzamide -> NH3 + Benzoate  (cytosol)
   Genes: OCPOBL_16805 or OCPOBL_18730

7. Monocarboxylic acid amide amidohydrolase, EC 3.5.1.4
   H2O + Monocarboxylic acid amide -> NH3 + Carboxylic acid  (cytosol)
   Genes: OCPOBL_16805 or OCPOBL_18730

Genes: OCPOBL_16805, OCPOBL_18730

Subsystem: indole-3-acetate biosynthesis III (bacteria)